AGORA2 Escherichia fergusonii ECD227: Others
Organism: Escherichia fergusonii ECD227
6 reactions and 8 genes.

1. Choline-TMA lyase (CHOLTMAL), EC 4.3.99.4
   Choline → Acetaldehyde + trimethylamine  (cytosol)

2. Carnityl-CoA dehydratse (CRNCDH), EC 4.2.1.149
   L-Carnitinyl-CoA ⇌ crotonobetainyl-CoA + Water  (cytosol)
   Genes: ECD227_RS20375
   MetaNetX MNXR20191

3. 2,3-dihydroxybenzoate adenylate synthase (DHBS), EC 2.7.7.58
   2,3-Dihydroxybenzoate + ATP + proton → (2,3-Dihydroxybenzoyl)adenylate + Diphosphate  (cytosol)
   Genes: ECD227_RS09475
   MetaNetX MNXR1543

4. Malonate decarboxylase (MALDC), EC 4.1.1.89
   Malonate + proton → Acetate + Carbon dioxide  (cytosol)
   Genes: unknown gene and ECD227_RS06925 and ECD227_RS06930 and unknown genes and ECD227_RS06935 and ECD227_RS06920
   MetaNetX MNXR8903

5. NADPH protein-disulfide oxidoreductase (PRODTHLOX)
   Nicotinamide adenine dinucleotide phosphate + Protein dithiol ⇌ proton + Nicotinamide adenine dinucleotide phosphate - reduced + Protein disulfide  (cytosol)
   Genes: ECD227_RS02335
   MetaNetX MNXR7442

6. Peptide-methionine thioredoxin-disulfide S-oxidoreductase (TRDOXOX)
   Water + Peptide-L-methionine + Oxidized thioredoxin ⇌ Peptide-L-methionine (R)-S-oxide + Reduced thioredoxin  (cytosol)
   Genes: ECD227_RS14995
   MetaNetX MNXR85179

Genes: ECD227_RS20375, ECD227_RS09475, ECD227_RS06925, ECD227_RS06930, ECD227_RS06935, ECD227_RS06920, ECD227_RS02335, ECD227_RS14995